Cup4G11_base (Unsaif/metabolic_modelling_advancements): Glycerophospholipid metabolism (part 2 of 2)
Organism: an organism or community that the file does not name
192 reactions and 30 genes.
The model file names no subsystems; reactions are grouped by the subsystem or pathway that their identifiers have in BiGG, VMH, KEGG or MetaCyc, so a group may be only a fragment of its pathway.

102. 2-acyl-glycerophospho-ethanolamine acyltransferase (n-C16:1)
   2-Acyl-sn-glycero-3-phosphoethanolamine (n-C16:1) + ATP + Hexadecenoate (n-C16:1) => AMP + Phosphatidylethanolamine (dihexadec-9enoyl, n-C16:1) + Diphosphate  (cytosol)
   Genes: WP_043345000.1 or WP_043358249.1

103. 2-acyl-glycerophospho-glycerol acyltransferase (n-C16:1)
   2-Acyl-sn-glycero-3-phosphoglycerol (n-C16:1) + ATP + Hexadecenoate (n-C16:1) => AMP + Phosphatidylglycerol (dihexadec-9-enoyl, n-C16:1) + Diphosphate  (cytosol)
   Genes: WP_043345000.1 or WP_043358249.1

104. Lysophospholipase L2 (2-acylglycerophosphotidate, n-C18:0), EC 3.1.1.5
   2-octadecanoyl-sn-glycerol 3-phosphate + H2O => Glycerol 3-phosphate + 2 H+ + Octadecanoate (n-C18:0)  (cytosol)

105. 2-acyl-glycerophospho-ethanolamine acyltransferase (n-C18:0), EC 2.3.1.40
   2-Acyl-sn-glycero-3-phosphoethanolamine (n-C18:0) + ATP + Octadecanoate (n-C18:0) => AMP + Phosphatidylethanolamine (dioctadecanoyl, n-C18:0) + Diphosphate  (cytosol)
   Genes: WP_043345000.1 or WP_043358249.1

106. 2-acyl-glycerophospho-glycerol acyltransferase (n-C18:0)
   2-Acyl-sn-glycero-3-phosphoglycerol (n-C18:0) + ATP + Octadecanoate (n-C18:0) => AMP + Phosphatidylglycerol (dioctadecanoyl, n-C18:0) + Diphosphate  (cytosol)
   Genes: WP_043345000.1 or WP_043358249.1

107. Lysophospholipase L2 (2-acylglycerophosphotidate, n-C18:1)
   2-octadec-11-enoyl-sn-glycerol 3-phosphate + H2O => Glycerol 3-phosphate + 2 H+ + Octadecenoate (n-C18:1)  (cytosol)

108. 2-acyl-glycerophospho-ethanolamine acyltransferase (n-C18:1)
   2-Acyl-sn-glycero-3-phosphoethanolamine (n-C18:1) + ATP + Octadecenoate (n-C18:1) => AMP + Phosphatidylethanolamine (dioctadec-11-enoyl, n-C18:1) + Diphosphate  (cytosol)
   Genes: WP_043345000.1 or WP_043358249.1

109. 2-acyl-glycerophospho-glycerol acyltransferase (n-C18:1)
   2-Acyl-sn-glycero-3-phosphoglycerol (n-C18:1) + ATP + Octadecenoate (n-C18:1) => AMP + Phosphatidylglycerol (dioctadec-11-enoyl, n-C18:1) + Diphosphate  (cytosol)
   Genes: WP_043345000.1 or WP_043358249.1

110. Lysophospholipase L2 (2-acylglycerophosphoethanolamine, n-C16:0), EC 3.1.1.5
   2-Acyl-sn-glycero-3-phosphoethanolamine (n-C16:0) + H2O => Sn-Glycero-3-phosphoethanolamine + H+ + Hexadecanoate (n-C16:0)  (cytosol)
   Genes: WP_043350845.1

111. Glycerophosphodiester phosphodiesterase (Glycerophosphoethanolamine), EC 3.1.4.46
   Sn-Glycero-3-phosphoethanolamine + H2O => Ethanolamine + Glycerol 3-phosphate + H+  (cytosol)
   Genes: WP_043347365.1 or WP_082054968.1

112. Lysophospholipase L2 (2-acylglycerophosphoethanolamine, n-C18:0), EC 3.1.1.5
   2-Acyl-sn-glycero-3-phosphoethanolamine (n-C18:0) + H2O => Sn-Glycero-3-phosphoethanolamine + H+ + Octadecanoate (n-C18:0)  (cytosol)
   Genes: WP_043350845.1

113. Phosphatidylglycerol phosphate phosphatase (periplasm, n-C14:0), EC 3.1.3.27
   H2O + Phosphatidylglycerophosphate (didodecanoyl, n-C12:0) => Phosphatidylglycerol (didodecanoyl, n-C12:0) + Phosphate  (periplasm)
   Genes: WP_043349588.1

114. Cardiolipin synthase (periplasmic, n-C12:0)
   2 Phosphatidylglycerol (didodecanoyl, n-C12:0) <=> Cardiolipin (tetradodecanoyl, n-C12:0) + Glycerol  (periplasm)
   Genes: WP_043343608.1 or WP_043355105.1 or WP_052495275.1

115. Cardiolipin hydrolase (periplasm, n-C12:0)
   Cardiolipin (tetradodecanoyl, n-C12:0) + H2O => H+ + 1,2-didodecanoyl-sn-glycerol 3-phosphate + Phosphatidylglycerol (didodecanoyl, n-C12:0)  (periplasm)

116. Phospholipase A1 (phosphatidate, n-C12:0) (periplasm), EC 3.1.1.32
   H2O + 1,2-didodecanoyl-sn-glycerol 3-phosphate => 2-dodecanoyl-sn-glycerol 3-phosphate + Dodecanoate (n-C12:0)  (periplasm)
   Genes: WP_052494473.1

117. Phospholipase A2 (phosphatidate, n-C12:0) (periplasm), EC 3.1.1.4
   H2O + 1,2-didodecanoyl-sn-glycerol 3-phosphate => 1-dodecanoyl-sn-glycerol 3-phosphate + Dodecanoate (n-C12:0) + H+  (periplasm)
   Genes: WP_052494473.1

118. Lysophospholipase L1 (2-acylglycerophosphotidate, n-C12:0) (periplasm), EC 3.1.1.5
   1-dodecanoyl-sn-glycerol 3-phosphate + H2O => Dodecanoate (n-C12:0) + Glycerol 3-phosphate + H+  (periplasm)
   Genes: WP_043345924.1

119. Phospholipase A1 (phosphatidylglycerol, n-C12:0) (periplasm)
   H2O + Phosphatidylglycerol (didodecanoyl, n-C12:0) => 2-Acyl-sn-glycero-3-phosphoglycerol (n-C12:0) + Dodecanoate (n-C12:0) + H+  (periplasm)
   Genes: WP_052494473.1

120. Phospholipase A2 (phosphatidylglycerol, n-C12:0) (periplasm)
   H2O + Phosphatidylglycerol (didodecanoyl, n-C12:0) => 1-Acyl-sn-glycero-3-phosphoglycerol (n-C12:0) + Dodecanoate (n-C12:0) + H+  (periplasm)
   Genes: WP_052494473.1

121. Lysophospholipase L1 (2-acylglycerophosphoglycerol, n-C12:0) (periplasm)
   1-Acyl-sn-glycero-3-phosphoglycerol (n-C12:0) + H2O => Dodecanoate (n-C12:0) + Glycerophosphoglycerol + H+  (periplasm)
   Genes: WP_043345924.1

122. Cardiolipin synthase (periplasmic, n-C16:0)
   2 Phosphatidylglycerol (dihexadecanoyl, n-C16:0) <=> Cardiolipin (tetrahexadecanoyl, n-C16:0) + Glycerol  (periplasm)
   Genes: WP_043343608.1 or WP_043355105.1 or WP_052495275.1

123. Cardiolipin hydrolase (periplasm, n-C16:0)
   Cardiolipin (tetrahexadecanoyl, n-C16:0) + H2O => H+ + 1,2-dihexadecanoyl-sn-glycerol 3-phosphate + Phosphatidylglycerol (dihexadecanoyl, n-C16:0)  (periplasm)

124. Phospholipase A1 (phosphatidate, n-C16:0) (periplasm), EC 3.1.1.32
   H2O + 1,2-dihexadecanoyl-sn-glycerol 3-phosphate => 2-hexadecanoyl-sn-glycerol 3-phosphate + Hexadecanoate (n-C16:0)  (periplasm)
   Genes: WP_052494473.1

125. Phospholipase A2 (phosphatidate, n-C16:0) (periplasm), EC 3.1.1.4
   H2O + 1,2-dihexadecanoyl-sn-glycerol 3-phosphate => 1-hexadecanoyl-sn-glycerol 3-phosphate + H+ + Hexadecanoate (n-C16:0)  (periplasm)
   Genes: WP_052494473.1

126. Lysophospholipase L1 (2-acylglycerophosphotidate, n-C16:0) (periplasm), EC 3.1.1.5
   1-hexadecanoyl-sn-glycerol 3-phosphate + H2O => Glycerol 3-phosphate + H+ + Hexadecanoate (n-C16:0)  (periplasm)
   Genes: WP_043345924.1

127. Phospholipase A1 (phosphatidylglycerol, n-C16:0) (periplasm)
   H2O + Phosphatidylglycerol (dihexadecanoyl, n-C16:0) => 2-Acyl-sn-glycero-3-phosphoglycerol (n-C16:0) + H+ + Hexadecanoate (n-C16:0)  (periplasm)
   Genes: WP_052494473.1

128. Phospholipase A2 (phosphatidylglycerol, n-C16:0) (periplasm)
   H2O + Phosphatidylglycerol (dihexadecanoyl, n-C16:0) => 1-Acyl-sn-glycero-3-phosphoglycerol (n-C16:0) + H+ + Hexadecanoate (n-C16:0)  (periplasm)
   Genes: WP_052494473.1

129. Lysophospholipase L1 (2-acylglycerophosphoglycerol, n-C16:0) (periplasm)
   1-Acyl-sn-glycero-3-phosphoglycerol (n-C16:0) + H2O => Glycerophosphoglycerol + H+ + Hexadecanoate (n-C16:0)  (periplasm)
   Genes: WP_043345924.1

130. Cardiolipin synthase (periplasmic, n-C16:1)
   2 Phosphatidylglycerol (dihexadec-9-enoyl, n-C16:1) <=> Cardiolipin (tetrahexadec-9-enoyl, n-C16:1) + Glycerol  (periplasm)
   Genes: WP_043343608.1 or WP_043355105.1 or WP_052495275.1

131. Cardiolipin hydrolase (periplasm, n-C16:1)
   Cardiolipin (tetrahexadec-9-enoyl, n-C16:1) + H2O => H+ + 1,2-dihexadec-9-enoyl-sn-glycerol 3-phosphate + Phosphatidylglycerol (dihexadec-9-enoyl, n-C16:1)  (periplasm)

132. Phospholipase A1 (phosphatidate, n-C16:1) (periplasm)
   H2O + 1,2-dihexadec-9-enoyl-sn-glycerol 3-phosphate => 2-hexadec-9-enoyl-sn-glycerol 3-phosphate + Hexadecenoate (n-C16:1)  (periplasm)
   Genes: WP_052494473.1

133. Phospholipase A2 (phosphatidate, n-C16:1) (periplasm)
   H2O + 1,2-dihexadec-9-enoyl-sn-glycerol 3-phosphate => 1-hexadec-9-enoyl-sn-glycerol 3-phosphate + H+ + Hexadecenoate (n-C16:1)  (periplasm)
   Genes: WP_052494473.1

134. Lysophospholipase L1 (2-acylglycerophosphotidate, n-C16:1) (periplasm)
   1-hexadec-9-enoyl-sn-glycerol 3-phosphate + H2O => Glycerol 3-phosphate + H+ + Hexadecenoate (n-C16:1)  (periplasm)
   Genes: WP_043345924.1

135. Phospholipase A1 (phosphatidylglycerol, n-C16:1) (periplasm)
   H2O + Phosphatidylglycerol (dihexadec-9-enoyl, n-C16:1) => 2-Acyl-sn-glycero-3-phosphoglycerol (n-C16:1) + H+ + Hexadecenoate (n-C16:1)  (periplasm)
   Genes: WP_052494473.1

136. Phospholipase A2 (phosphatidylglycerol, n-C16:1) (periplasm)
   H2O + Phosphatidylglycerol (dihexadec-9-enoyl, n-C16:1) => 1-Acyl-sn-glycero-3-phosphoglycerol (n-C16:1) + H+ + Hexadecenoate (n-C16:1)  (periplasm)
   Genes: WP_052494473.1

137. Lysophospholipase L1 (2-acylglycerophosphoglycerol, n-C16:1) (periplasm)
   1-Acyl-sn-glycero-3-phosphoglycerol (n-C16:1) + H2O => Glycerophosphoglycerol + H+ + Hexadecenoate (n-C16:1)  (periplasm)
   Genes: WP_043345924.1

138. Cardiolipin synthase (periplasmic, n-C18:0)
   2 Phosphatidylglycerol (dioctadecanoyl, n-C18:0) <=> Cardiolipin (tetraoctadecanoyl, n-C18:0) + Glycerol  (periplasm)
   Genes: WP_043343608.1 or WP_043355105.1 or WP_052495275.1

139. Cardiolipin hydrolase (periplasm, n-C18:0)
   Cardiolipin (tetraoctadecanoyl, n-C18:0) + H2O => H+ + 1,2-dioctadecanoyl-sn-glycerol 3-phosphate + Phosphatidylglycerol (dioctadecanoyl, n-C18:0)  (periplasm)

140. Phospholipase A1 (phosphatidate, n-C18:0) (periplasm), EC 3.1.1.32
   H2O + 1,2-dioctadecanoyl-sn-glycerol 3-phosphate => 2-octadecanoyl-sn-glycerol 3-phosphate + Octadecanoate (n-C18:0)  (periplasm)
   Genes: WP_052494473.1

141. Phospholipase A2 (phosphatidate, n-C18:0) (periplasm), EC 3.1.1.4
   H2O + 1,2-dioctadecanoyl-sn-glycerol 3-phosphate => 1-octadecanoyl-sn-glycerol 3-phosphate + H+ + Octadecanoate (n-C18:0)  (periplasm)
   Genes: WP_052494473.1

142. Lysophospholipase L1 (2-acylglycerophosphotidate, n-C18:0) (periplasm), EC 3.1.1.5
   1-octadecanoyl-sn-glycerol 3-phosphate + H2O => Glycerol 3-phosphate + H+ + Octadecanoate (n-C18:0)  (periplasm)
   Genes: WP_043345924.1

143. Phospholipase A1 (phosphatidylglycerol, n-C18:0) (periplasm)
   H2O + Phosphatidylglycerol (dioctadecanoyl, n-C18:0) => 2-Acyl-sn-glycero-3-phosphoglycerol (n-C18:0) + H+ + Octadecanoate (n-C18:0)  (periplasm)
   Genes: WP_052494473.1

144. Phospholipase A2 (phosphatidylglycerol, n-C18:0) (periplasm)
   H2O + Phosphatidylglycerol (dioctadecanoyl, n-C18:0) => 1-Acyl-sn-glycero-3-phosphoglycerol (n-C18:0) + H+ + Octadecanoate (n-C18:0)  (periplasm)
   Genes: WP_052494473.1

145. Lysophospholipase L1 (2-acylglycerophosphoglycerol, n-C18:0) (periplasm)
   1-Acyl-sn-glycero-3-phosphoglycerol (n-C18:0) + H2O => Glycerophosphoglycerol + H+ + Octadecanoate (n-C18:0)  (periplasm)
   Genes: WP_043345924.1

146. Cardiolipin synthase (periplasmic, n-C18:1)
   2 Phosphatidylglycerol (dioctadec-11-enoyl, n-C18:1) <=> Cardiolipin (tetraoctadec-11-enoyl, n-C18:1) + Glycerol  (periplasm)
   Genes: WP_043343608.1 or WP_043355105.1 or WP_052495275.1

147. Cardiolipin hydrolase (periplasm, n-C18:1)
   Cardiolipin (tetraoctadec-11-enoyl, n-C18:1) + H2O => H+ + 1,2-dioctadec-11-enoyl-sn-glycerol 3-phosphate + Phosphatidylglycerol (dioctadec-11-enoyl, n-C18:1)  (periplasm)

148. Phospholipase A1 (phosphatidate, n-C18:1) (periplasm)
   H2O + 1,2-dioctadec-11-enoyl-sn-glycerol 3-phosphate => 2-octadec-11-enoyl-sn-glycerol 3-phosphate + Octadecenoate (n-C18:1)  (periplasm)
   Genes: WP_052494473.1

149. Phospholipase A2 (phosphatidate, n-C18:1) (periplasm)
   H2O + 1,2-dioctadec-11-enoyl-sn-glycerol 3-phosphate => 1-octadec-11-enoyl-sn-glycerol 3-phosphate + H+ + Octadecenoate (n-C18:1)  (periplasm)
   Genes: WP_052494473.1

150. Lysophospholipase L1 (2-acylglycerophosphotidate, n-C18:1) (periplasm)
   1-octadec-11-enoyl-sn-glycerol 3-phosphate + H2O => Glycerol 3-phosphate + H+ + Octadecenoate (n-C18:1)  (periplasm)
   Genes: WP_043345924.1

151. Phospholipase A1 (phosphatidylglycerol, n-C18:1) (periplasm)
   H2O + Phosphatidylglycerol (dioctadec-11-enoyl, n-C18:1) => 2-Acyl-sn-glycero-3-phosphoglycerol (n-C18:1) + H+ + Octadecenoate (n-C18:1)  (periplasm)
   Genes: WP_052494473.1

152. Phospholipase A2 (phosphatidylglycerol, n-C18:1) (periplasm)
   H2O + Phosphatidylglycerol (dioctadec-11-enoyl, n-C18:1) => 1-Acyl-sn-glycero-3-phosphoglycerol (n-C18:1) + H+ + Octadecenoate (n-C18:1)  (periplasm)
   Genes: WP_052494473.1

153. Lysophospholipase L1 (2-acylglycerophosphoglycerol, n-C18:1) (periplasm)
   1-Acyl-sn-glycero-3-phosphoglycerol (n-C18:1) + H2O => Glycerophosphoglycerol + H+ + Octadecenoate (n-C18:1)  (periplasm)
   Genes: WP_043345924.1

154. Phosphatidylglycerol phosphate phosphatase (periplasm, n-C14:0)
   H2O + Phosphatidylglycerophosphate (ditetradecanoyl, n-C14:0) => Phosphatidylglycerol (ditetradecanoyl, n-C14:0) + Phosphate  (periplasm)
   Genes: WP_043349588.1

155. Phospholipase A1 (phosphatidylglycerol, n-C14:0) (periplasm)
   H2O + Phosphatidylglycerol (ditetradecanoyl, n-C14:0) => 2-Acyl-sn-glycero-3-phosphoglycerol (n-C14:0) + H+ + Tetradecanoate (n-C14:0)  (periplasm)
   Genes: WP_052494473.1

156. Phospholipase A2 (phosphatidylglycerol, n-C14:0) (periplasm)
   H2O + Phosphatidylglycerol (ditetradecanoyl, n-C14:0) => 1-Acyl-sn-glycero-3-phosphoglycerol (n-C14:0) + H+ + Tetradecanoate (n-C14:0)  (periplasm)
   Genes: WP_052494473.1

157. Lysophospholipase L1 (2-acylglycerophosphoglycerol, n-C14:0) (periplasm)
   1-Acyl-sn-glycero-3-phosphoglycerol (n-C14:0) + H2O => Glycerophosphoglycerol + H+ + Tetradecanoate (n-C14:0)  (periplasm)
   Genes: WP_043345924.1

158. Phosphatidylglycerol phosphate phosphatase (periplasm, n-C14:1)
   H2O + Phosphatidylglycerophosphate (ditetradec-7-enoyl, n-C14:1) => Phosphatidylglycerol (ditetradec-7-enoyl, n-C14:1) + Phosphate  (periplasm)
   Genes: WP_043349588.1

159. Phospholipase A1 (phosphatidylglycerol, n-C14:1) (periplasm)
   H2O + Phosphatidylglycerol (ditetradec-7-enoyl, n-C14:1) => 2-Acyl-sn-glycero-3-phosphoglycerol (n-C14:1) + H+ + Tetradecenoate (n-C14:1)  (periplasm)
   Genes: WP_052494473.1

160. Phospholipase A2 (phosphatidylglycerol, n-C14:1) (periplasm)
   H2O + Phosphatidylglycerol (ditetradec-7-enoyl, n-C14:1) => 1-Acyl-sn-glycero-3-phosphoglycerol (n-C14:1) + H+ + Tetradecenoate (n-C14:1)  (periplasm)
   Genes: WP_052494473.1

161. Lysophospholipase L1 (2-acylglycerophosphoglycerol, n-C14:1) (periplasm)
   1-Acyl-sn-glycero-3-phosphoglycerol (n-C14:1) + H2O => Glycerophosphoglycerol + H+ + Tetradecenoate (n-C14:1)  (periplasm)
   Genes: WP_043345924.1

162. Phosphatidylglycerol phosphate phosphatase (periplasm, n-C16:0), EC 3.1.3.27
   H2O + Phosphatidylglycerophosphate (dihexadecanoyl, n-C16:0) => Phosphatidylglycerol (dihexadecanoyl, n-C16:0) + Phosphate  (periplasm)
   Genes: WP_043349588.1

163. Phosphatidylglycerol phosphate phosphatase (periplasm, n-C16:1), EC 3.1.3.27
   H2O + Phosphatidylglycerophosphate (dihexadec-9-enoyl, n-C16:1) => Phosphatidylglycerol (dihexadec-9-enoyl, n-C16:1) + Phosphate  (periplasm)
   Genes: WP_043349588.1

164. Phosphatidylglycerol phosphate phosphatase (periplasm, n-C18:0), EC 3.1.3.27
   H2O + Phosphatidylglycerophosphate (dioctadecanoyl, n-C18:0) => Phosphatidylglycerol (dioctadecanoyl, n-C18:0) + Phosphate  (periplasm)
   Genes: WP_043349588.1

165. Phosphatidylglycerol phosphate phosphatase (periplasm, n-C18:1), EC 3.1.3.27
   H2O + Phosphatidylglycerophosphate (dioctadec-11-enoyl, n-C18:1) => Phosphatidylglycerol (dioctadec-11-enoyl, n-C18:1) + Phosphate  (periplasm)
   Genes: WP_043349588.1

166. Phospholipase A1 (phosphatidate, n-C14:0) (periplasm), EC 3.1.1.32
   H2O + 1,2-ditetradecanoyl-sn-glycerol 3-phosphate => 2-tetradecanoyl-sn-glycerol 3-phosphate + Tetradecanoate (n-C14:0)  (periplasm)
   Genes: WP_052494473.1

167. Phospholipase A1 (phosphatidate, n-C14:1) (periplasm), EC 3.1.1.32
   H2O + 1,2-ditetradec-7-enoyl-sn-glycerol 3-phosphate => 2-tetradec-7-enoyl-sn-glycerol 3-phosphate + Tetradecenoate (n-C14:1)  (periplasm)
   Genes: WP_052494473.1

168. Phospholipase A1 (phosphatidylethanolamine, n-C12:0) (periplasm)
   H2O + Phosphatidylethanolamine (didodecanoyl, n-C12:0) => 2-Acyl-sn-glycero-3-phosphoethanolamine (n-C12:0) + Dodecanoate (n-C12:0) + H+  (periplasm)
   Genes: WP_052494473.1

169. Phospholipase A1 (phosphatidylethanolamine, n-C14:0) (periplasm)
   H2O + Phosphatidylethanolamine (ditetradecanoyl, n-C14:0) => 2-Acyl-sn-glycero-3-phosphoethanolamine (n-C14:0) + H+ + Tetradecanoate (n-C14:0)  (periplasm)
   Genes: WP_052494473.1

170. Phospholipase A1 (phosphatidylethanolamine, n-C14:1) (periplasm)
   H2O + Phosphatidylethanolamine (ditetradec-7-enoyl, n-C14:1) => 2-Acyl-sn-glycero-3-phosphoethanolamine (n-C14:1) + H+ + Tetradecenoate (n-C14:1)  (periplasm)
   Genes: WP_052494473.1

171. Phospholipase A1 (phosphatidylethanolamine, n-C16:0) (periplasm), EC 3.1.1.32
   H2O + Phosphatidylethanolamine (dihexadecanoyl, n-C16:0) => 2-Acyl-sn-glycero-3-phosphoethanolamine (n-C16:0) + H+ + Hexadecanoate (n-C16:0)  (periplasm)
   Genes: WP_052494473.1

172. Phospholipase A1 (phosphatidylethanolamine, n-C16:1) (periplasm)
   H2O + Phosphatidylethanolamine (dihexadec-9enoyl, n-C16:1) => 2-Acyl-sn-glycero-3-phosphoethanolamine (n-C16:1) + H+ + Hexadecenoate (n-C16:1)  (periplasm)
   Genes: WP_052494473.1

173. Phospholipase A1 (phosphatidylethanolamine, n-C18:0) (periplasm), EC 3.1.1.32
   H2O + Phosphatidylethanolamine (dioctadecanoyl, n-C18:0) => 2-Acyl-sn-glycero-3-phosphoethanolamine (n-C18:0) + H+ + Octadecanoate (n-C18:0)  (periplasm)
   Genes: WP_052494473.1

174. Phospholipase A1 (phosphatidylethanolamine, n-C18:1) (periplasm)
   H2O + Phosphatidylethanolamine (dioctadec-11-enoyl, n-C18:1) => 2-Acyl-sn-glycero-3-phosphoethanolamine (n-C18:1) + H+ + Octadecenoate (n-C18:1)  (periplasm)
   Genes: WP_052494473.1

175. Phospholipase A2 (phosphatidate, n-C14:0) (periplasm), EC 3.1.1.4
   H2O + 1,2-ditetradecanoyl-sn-glycerol 3-phosphate => 1-tetradecanoyl-sn-glycerol 3-phosphate + H+ + Tetradecanoate (n-C14:0)  (periplasm)
   Genes: WP_052494473.1

176. Lysophospholipase L1 (2-acylglycerophosphotidate, n-C14:0) (periplasm), EC 3.1.1.5
   1-tetradecanoyl-sn-glycerol 3-phosphate + H2O => Glycerol 3-phosphate + H+ + Tetradecanoate (n-C14:0)  (periplasm)
   Genes: WP_043345924.1

177. Phospholipase A2 (phosphatidate, n-C14:1) (periplasm), EC 3.1.1.4
   H2O + 1,2-ditetradec-7-enoyl-sn-glycerol 3-phosphate => 1-tetradec-7-enoyl-sn-glycerol 3-phosphate + H+ + Tetradecenoate (n-C14:1)  (periplasm)
   Genes: WP_052494473.1

178. Lysophospholipase L1 (2-acylglycerophosphotidate, n-C14:1) (periplasm), EC 3.1.1.5
   1-tetradec-7-enoyl-sn-glycerol 3-phosphate + H2O => Glycerol 3-phosphate + H+ + Tetradecenoate (n-C14:1)  (periplasm)
   Genes: WP_043345924.1

179. Phospholipase A2 (phosphatidylethanolamine, n-C12:0) (periplasm)
   H2O + Phosphatidylethanolamine (didodecanoyl, n-C12:0) => 1-Acyl-sn-glycero-3-phosphoethanolamine (n-C12:0) + Dodecanoate (n-C12:0) + H+  (periplasm)
   Genes: WP_052494473.1

180. Lysophospholipase L1 (2-acylglycerophosphoethanolamine, n-C12:0) (periplasm)
   1-Acyl-sn-glycero-3-phosphoethanolamine (n-C12:0) + H2O => Dodecanoate (n-C12:0) + Sn-Glycero-3-phosphoethanolamine + H+  (periplasm)
   Genes: WP_043345924.1

181. Phospholipase A2 (phosphatidylethanolamine, n-C14:0) (periplasm)
   H2O + Phosphatidylethanolamine (ditetradecanoyl, n-C14:0) => 1-Acyl-sn-glycero-3-phosphoethanolamine (n-C14:0) + H+ + Tetradecanoate (n-C14:0)  (periplasm)
   Genes: WP_052494473.1

182. Lysophospholipase L1 (2-acylglycerophosphoethanolamine, n-C14:0) (periplasm)
   1-Acyl-sn-glycero-3-phosphoethanolamine (n-C14:0) + H2O => Sn-Glycero-3-phosphoethanolamine + H+ + Tetradecanoate (n-C14:0)  (periplasm)
   Genes: WP_043345924.1

183. Phospholipase A2 (phosphatidylethanolamine, n-C14:1) (periplasm)
   H2O + Phosphatidylethanolamine (ditetradec-7-enoyl, n-C14:1) => 1-Acyl-sn-glycero-3-phosphoethanolamine (n-C14:1) + H+ + Tetradecenoate (n-C14:1)  (periplasm)
   Genes: WP_052494473.1

184. Lysophospholipase L1 (2-acylglycerophosphoethanolamine, n-C14:1) (periplasm)
   1-Acyl-sn-glycero-3-phosphoethanolamine (n-C14:1) + H2O => Sn-Glycero-3-phosphoethanolamine + H+ + Tetradecenoate (n-C14:1)  (periplasm)
   Genes: WP_043345924.1

185. Phospholipase A2 (phosphatidylethanolamine, n-C16:0) (periplasm)
   H2O + Phosphatidylethanolamine (dihexadecanoyl, n-C16:0) => 1-Acyl-sn-glycero-3-phosphoethanolamine (n-C16:0) + H+ + Hexadecanoate (n-C16:0)  (periplasm)
   Genes: WP_052494473.1

186. Lysophospholipase L1 (2-acylglycerophosphoethanolamine, n-C16:0) (periplasm)
   1-Acyl-sn-glycero-3-phosphoethanolamine (n-C16:0) + H2O => Sn-Glycero-3-phosphoethanolamine + H+ + Hexadecanoate (n-C16:0)  (periplasm)
   Genes: WP_043345924.1

187. Phospholipase A2 (phosphatidylethanolamine, n-C16:1) (periplasm)
   H2O + Phosphatidylethanolamine (dihexadec-9enoyl, n-C16:1) => 1-Acyl-sn-glycero-3-phosphoethanolamine (n-C16:1) + H+ + Hexadecenoate (n-C16:1)  (periplasm)
   Genes: WP_052494473.1

188. Lysophospholipase L1 (2-acylglycerophosphoethanolamine, n-C16:1) (periplasm)
   1-Acyl-sn-glycero-3-phosphoethanolamine (n-C16:1) + H2O => Sn-Glycero-3-phosphoethanolamine + H+ + Hexadecenoate (n-C16:1)  (periplasm)
   Genes: WP_043345924.1

189. Phospholipase A2 (phosphatidylethanolamine, n-C18:0) (periplasm)
   H2O + Phosphatidylethanolamine (dioctadecanoyl, n-C18:0) => 1-Acyl-sn-glycero-3-phosphoethanolamine (n-C18:0) + H+ + Octadecanoate (n-C18:0)  (periplasm)
   Genes: WP_052494473.1

190. Lysophospholipase L1 (2-acylglycerophosphoethanolamine, n-C18:0) (periplasm)
   1-Acyl-sn-glycero-3-phosphoethanolamine (n-C18:0) + H2O => Sn-Glycero-3-phosphoethanolamine + H+ + Octadecanoate (n-C18:0)  (periplasm)
   Genes: WP_043345924.1

191. Phospholipase A2 (phosphatidylethanolamine, n-C18:1) (periplasm)
   H2O + Phosphatidylethanolamine (dioctadec-11-enoyl, n-C18:1) => 1-Acyl-sn-glycero-3-phosphoethanolamine (n-C18:1) + H+ + Octadecenoate (n-C18:1)  (periplasm)
   Genes: WP_052494473.1

192. Lysophospholipase L1 (2-acylglycerophosphoethanolamine, n-C18:1) (periplasm)
   1-Acyl-sn-glycero-3-phosphoethanolamine (n-C18:1) + H2O => Sn-Glycero-3-phosphoethanolamine + H+ + Octadecenoate (n-C18:1)  (periplasm)
   Genes: WP_043345924.1